Beta-alanine metabolism in Streptococcus mutans GS 5
Subsystem of AGORA2 Streptococcus mutans GS 5, a genome-scale metabolic model of Streptococcus mutans GS 5, version 2.01. It holds 5 reactions and 10 genes.

- 4-Aminobutanal + H2O + NAD+ => 4-Aminobutanoate + 2 H+ + NADH in the cytosol. Aminobutyraldehyde Dehydrogenase (EC 1.2.1.-, 1.2.1.19, 1.2.1.3), encoded by WP_014834955.1 or SMUGS5_RS04445 or I6L88_RS04405 [WP_002263802.1].
- beta-Alanyl-CoA <=> H+ + Ammonium + acryloyl-CoA(4-) in the cytosol. beta-Alanyl-CoA cmmonia-lyase, encoded by WP_014834823.1 or SMUGS5_RS01450.
- Anserine + H2O <=> 3-Methylhistidine + beta-alanine in the cytosol. beta-Alanyl-N(pai)-methyl-L-histidine hydrolase, encoded by SMUGS5_RS07175.
- beta-Alanopine + H2O + NAD+ <=> beta-alanine + H+ + NADH + Pyruvate in the cytosol. N-(D-1-carboxyethyl)-beta-alanine:NAD+ oxidoreductase(beta-alanine-forming), encoded by SMUGS5_RS04260 or I6L88_RS04590 [WP_002262814.1].
- H2O + N-Acetyl-beta-alanine <=> Acetate + beta-alanine in the cytosol. N-Acetyl-beta-alanine amidohydrolase, encoded by WP_019323086.1 or SMUGS5_RS01985.